KBase model GCF_000020305.1: Riboflavin metabolism
Organism: Anaplasma marginale str. Florida
9 reactions and 6 genes.
The model file names no subsystems; reactions are grouped by the subsystem or pathway that their identifiers have in BiGG, VMH, KEGG or MetaCyc, so a group may be only a fragment of its pathway.

reaction | equation | compartment | EC | gene rule | PMID
rxn05040_c0: D-ribulose 5-phosphate formate-lyase (L-3,4-dihydroxybutan-2-one 4-phosphate-forming) | D-Ribulose5-phosphate → Formate + H+ + 3-4-dihydroxy-2-butanone4-phosphate | cytosol | 4.1.99.12 | AMF_RS09960 and ribB [AMF_RS09415] | -
rxn03080_c0: 5-amino-6-(D-ribitylamino)uracil butanedionetransferase | 4--1-D-Ribitylamino-5-aminouracil + 3-4-dihydroxy-2-butanone4-phosphate ⇌ 2 H2O + Phosphate + H+ + 6-7-Dimethyl-8--1-D-ribityllumazine | cytosol | 2.5.1.78 | AMF_RS06765 | -
rxn00048_c0: 6,7-Dimethyl-8-(1-D-ribityl)lumazine:6,7-dimethyl-8-(1-D-ribityl)lumazine 2,3-butanediyltransferase | H+ + 2 6-7-Dimethyl-8--1-D-ribityllumazine → Riboflavin + 4--1-D-Ribitylamino-5-aminouracil | cytosol | 2.5.1.9 | AMF_RS05510 | -
rxn00392_c0: ATP:riboflavin 5'-phosphotransferase | ATP + Riboflavin ⇌ ADP + FMN + H+ | cytosol | 2.7.1.26 | AMF_RS09085 | -
rxn00122_c0: ATP:FMN adenylyltransferase | ATP + FMN → PPi + FAD | cytosol | 2.7.7.2 | AMF_RS09085 | -
rxn00300_c0: GTP 7,8-8,9-dihydrolase (diphosphate-forming) | 3 H2O + GTP → PPi + Formate + 3 H+ + 2,5-Diamino-6-(5'-phosphoribosylamino)-4-pyrimidineone | cytosol | 3.5.4.25 | AMF_RS09960 | -
rxn02475_c0: 2,5-Diamino-6-hydroxy-4-(5-phosphoribosylamino)-pyrimidine 2-aminohydrolase | H2O + H+ + 2,5-Diamino-6-(5'-phosphoribosylamino)-4-pyrimidineone → NH3 + 5-Amino-6--5-phosphoribosylaminouracil | cytosol | 3.5.4.26 | ribD [AMF_RS05130] | -
rxn02474_c0: 5-amino-6-(5-phosphoribitylamino)uracil:NADP+ 1'-oxidoreductase | NADP + 5-Amino-6--5-phosphoribitylaminouracil ⇌ NADPH + H+ + 5-Amino-6--5-phosphoribosylaminouracil | cytosol | 1.1.1.193 | ribD [AMF_RS05130] | -
rxn05039_c0: pyrimidine phosphatase | H2O + 5-Amino-6--5-phosphoribitylaminouracil → Phosphate + 4--1-D-Ribitylamino-5-aminouracil | cytosol | 3.1.3.-, 3.1.3.104 | - | -